One subsystem of Path2Models BMID000000141718, a genome-scale metabolic model of Rhizobium meliloti (strain 1021): 3 reactions and 2 genes.
The model assigns no subsystems; reactions are grouped by the KEGG pathway of their KEGG reaction, so a group may be only a fragment of its pathway. Arrows are two-way because the pipeline did not curate directions.

1. Geranylgeranyl-diphosphate:geranylgeranyl-diphosphate geranylgeranyltransferase, EC 2.5.1.32, 2.5.1.99
   2 Geranylgeranyl diphosphate <=> diphosphate(3-) + (1R,2R,3R)-prephytoene diphosphate  (intracellular)
   Genes: SMc02055

2. prephytoene diphosphate:geranylgeranyl-diphosphate geranylgeranyltransferase, EC 2.5.1.32
   diphosphate(3-) + 15-cis-phytoene <=> (1R,2R,3R)-prephytoene diphosphate  (intracellular)
   Genes: SMc02055

3. prephytoene diphosphate:geranylgeranyl-diphosphate geranylgeranyltransferase, EC 2.5.1.32, 2.5.1.99
   diphosphate(3-) + all-trans-phytoene <=> (1R,2R,3R)-prephytoene diphosphate  (intracellular)
   Genes: SMc02055 or MetaCyc_GJF6_1576_MONOMER

Genes: SMc02055, MetaCyc_GJF6_1576_MONOMER

Subsystem: Carotenoid biosynthesis